Path2Models BMID000000140531: Reactions with no subsystem (part 4 of 6)
Organism: Escherichia coli O127:H6 (strain E2348/69 / EPEC)
931 reactions and 727 genes.

475. RXN0-7020
   2-dehydro-L-idonate + NADP(+) ⇌ 2,5-didehydro-D-gluconate + NADPH + H(+)  (intracellular)
   Genes: MetaCyc_GJAO_216_MONOMER or MetaCyc_GJAO_3417_MONOMER

476. 5-dehydro-D-gluconate:NADP+ 2-oxidoreductase (MNXR10005_i), EC 1.1.1.-, 1.1.1.215
   H(+) + NADPH + 2,5-didehydro-D-gluconate ⇌ NADP(+) + 5-dehydro-D-gluconate  (intracellular)
   Genes: MetaCyc_GJAO_216_MONOMER

477. N,N-dimethyl-1,4-phenylenediamine, aniline:NADP+ oxidoreductase (MNXR7361_i), EC 1.7.1.6
   2 H(+) + 4-(dimethylamino)azobenzene + 2 NADPH ⇌ N,N-dimethyl-1,4-phenylenediamine + 2 NADP(+) + aniline  (intracellular)
   Genes: MetaCyc_GJAO_1602_MONOMER

478. MNXR23862_i, EC 1.3.1.39
   H(+) + NADPH + a crotonyl-[acp] ⇌ NADP(+) + a butyryl-[acp]  (intracellular)
   Genes: MetaCyc_GJAO_1530_MONOMER

479. MNXR23948_i, EC 1.3.1.9
   H(+) + NADH(2-) + a crotonyl-[acp] ⇌ a butyryl-[acp] + NAD(+)  (intracellular)

480. RXN-13872
   NAD(+) ⇌ cyclic ADP-ribose: C15H20N5O13P2 + nicotinamide  (intracellular)

481. RXN-13873
   cyclic ADP-ribose: C15H20N5O13P2 + H2O ⇌ ADP-D-ribose + H(+)  (intracellular)

482. MNXR61444_i, EC 1.1.1.211, 1.1.1.35
   H(+) + NADH(2-) + 3-oxo-fatty acyl-CoA(4-) ⇌ a (3S)-3-hydroxyacyl-CoA + NAD(+)  (intracellular)
   Genes: MetaCyc_GJAO_2559_MONOMER

483. MNXR20333_i, EC 4.2.1.17, 4.2.1.74
   H2O + a trans-2-enoyl-CoA ⇌ a (3S)-3-hydroxyacyl-CoA  (intracellular)
   Genes: MetaCyc_GJAO_2559_MONOMER

484. MNXR20609_i, EC 5.1.2.3
   a (3R)-3-hydroxyacyl-CoA ⇌ a (3S)-3-hydroxyacyl-CoA  (intracellular)
   Genes: MetaCyc_GJAO_2559_MONOMER

485. MNXR4977_i, EC 1.1.1.58
   H(+) + NADH(2-) + D-tagaturonate ⇌ D-altronate + NAD(+)  (intracellular)
   Genes: MetaCyc_GJAO_1696_MONOMER

486. MNXR64215_i, EC 1.1.1.-
   H2O + 2 NAD(+) + UDP-N-acetyl-alpha-D-mannosamine ⇌ 3 H(+) + 2 NADH(2-) + UDP-N-acetyl-beta-D-mannosaminouronate  (intracellular)
   Genes: MetaCyc_GJAO_4237_MONOMER

487. MNXR56888_i, EC 2.4.1.180
   H(+) + UDP + beta-D-ManNAcA-(1->4)-alpha-D-GlcNAc-1-diphospho-ditrans,octacis-undecaprenol ⇌ N-acetyl-D-glucosaminyldiphospho-ditrans,octacis-undecaprenol + UDP-N-acetyl-beta-D-mannosaminouronate  (intracellular)
   Genes: MetaCyc_GJAO_4245_MONOMER

488. acyl-[acyl-carrier-protein]:NAD+ oxidoreductase (MNXR56671_i), EC 1.3.1.9
   H(+) + NADH(2-) + a trans-2-enoyl-[acyl-carrier protein] ⇌ NAD(+) + acyl-[acyl-carrier protein]  (intracellular)
   Genes: MetaCyc_GJAO_1530_MONOMER

489. Acyl-[acyl-carrier protein]:NADP+ oxidoreductase (MNXR56664_i), EC 1.3.1.10, 1.3.1.39
   H(+) + a trans-2-enoyl-[acyl-carrier protein] + NADPH ⇌ NADP(+) + acyl-[acyl-carrier protein]  (intracellular)
   Genes: MetaCyc_GJAO_1530_MONOMER

490. MNXR23869_i, EC 1.3.1.39
   H(+) + NADPH + a trans oct-2-enoyl-[acp] ⇌ NADP(+) + an octanoyl-[acp]  (intracellular)
   Genes: MetaCyc_GJAO_1530_MONOMER

491. MNXR23950_i, EC 1.3.1.9
   H(+) + NADH(2-) + a trans oct-2-enoyl-[acp] ⇌ an octanoyl-[acp] + NAD(+)  (intracellular)

492. MNXR23949_i, EC 1.3.1.9
   H(+) + NADH(2-) + a trans hex-2-enoyl-[acp] ⇌ a hexanoyl-[acp] + NAD(+)  (intracellular)

493. MNXR23866_i, EC 1.3.1.39
   H(+) + NADPH + a trans hex-2-enoyl-[acp] ⇌ NADP(+) + a hexanoyl-[acp]  (intracellular)
   Genes: MetaCyc_GJAO_1530_MONOMER

494. RXN-13774
   5-dehydro-L-gluconate: C6H9O7 + NADPH + H(+) ⇌ D-idonate: C6H11O7 + NADP(+)  (intracellular)

495. hydrogen:NADP+ oxidoreductase (MNXR56780_i), EC 1.12.1.2, 1.12.1.3
   H(+) + NADPH ⇌ NADP(+) + H2  (intracellular)
   Genes: MetaCyc_GJAO_991_MONOMER or MetaCyc_GJAO_992_MONOMER or MetaCyc_GJAO_993_MONOMER or MetaCyc_GJAO_3400_MONOMER or MetaCyc_GJAO_3401_MONOMER or MetaCyc_GJAO_3402_MONOMER or MetaCyc_GJAO_3403_MONOMER

496. hydrogen:ferredoxin oxidoreductase (MNXR56779_i), EC 1.12.7.2, 1.12.99.-
   2 H(+) + reduced ferredoxin ⇌ oxidized ferredoxin + H2  (intracellular)
   Genes: MetaCyc_GJAO_991_MONOMER or MetaCyc_GJAO_992_MONOMER or MetaCyc_GJAO_993_MONOMER or MetaCyc_GJAO_3400_MONOMER or MetaCyc_GJAO_3401_MONOMER or MetaCyc_GJAO_3402_MONOMER or MetaCyc_GJAO_3403_MONOMER

497. Hydrogen:NAD+ oxidoreductase (MNXR56781_i), EC 1.12.1.2, 1.8.1.15
   H(+) + NADH(2-) ⇌ NAD(+) + H2  (intracellular)
   Genes: MetaCyc_GJAO_991_MONOMER or MetaCyc_GJAO_992_MONOMER or MetaCyc_GJAO_993_MONOMER or MetaCyc_GJAO_3400_MONOMER or MetaCyc_GJAO_3401_MONOMER or MetaCyc_GJAO_3402_MONOMER or MetaCyc_GJAO_3403_MONOMER

498. MNXR23934_i, EC 1.3.1.9
   H(+) + NADH(2-) + a trans-octadec-2-enoyl-[acp] ⇌ a stearoyl-[acp] + NAD(+)  (intracellular)

499. RXN3O-5293
   a stearoyl-[acp] + NADP(+) ⇌ a trans-octadec-2-enoyl-[acp] + NADPH + H(+)  (intracellular)

500. MNXR23954_i, EC 1.3.1.9
   H(+) + NADH(2-) + a trans hexadecenoyl-[acp] ⇌ a palmitoyl-[acp] + NAD(+)  (intracellular)

501. MNXR38007_i, EC 2.3.1.51
   1-palmitoyl-sn-glycerol 3-phosphate + a palmitoyl-[acp] ⇌ dipalmitoyl phosphatidate + holo-[acyl-carrier protein]  (intracellular)

502. MNXR38095_i, EC 2.3.1.129
   UDP-N-acetyl-alpha-D-glucosamine(2-) + an (3R)-3-hydroxymyristoyl-[acp] ⇌ UDP-3-O-[(3R)-3-hydroxytetradecanoyl]-N-acetyl-alpha-D-glucosamine + holo-[acyl-carrier protein]  (intracellular)
   Genes: MetaCyc_GJAO_189_MONOMER

503. MNXR38093_i, EC 2.3.1.191
   H(+) + UDP-2,3-bis(3-hydroxytetradecanoyl)-D-glucosamine(2-) + holo-[acyl-carrier protein] ⇌ UDP-3-O-[(3R)-3-hydroxytetradecanoyl]-D-glucosamine(1-) + an (3R)-3-hydroxymyristoyl-[acp]  (intracellular)
   Genes: MetaCyc_GJAO_187_MONOMER

504. MNXR23879_i, EC 4.2.1.59
   H2O + a trans tetradec-2-enoyl-[acp] ⇌ an (3R)-3-hydroxymyristoyl-[acp]  (intracellular)
   Genes: MetaCyc_GJAO_188_MONOMER

505. MNXR47463_i, EC 2.3.1.41
   CO(2) + an acetoacetyl-[acp] + holo-[acyl-carrier protein] ⇌ acetyl-[acyl-carrier protein] + a malonyl-[acp]  (intracellular)
   Genes: MetaCyc_GJAO_1220_MONOMER or MetaCyc_GJAO_1224_MONOMER or MetaCyc_GJAO_2542_MONOMER

506. MNXR62388_i, EC 2.3.1.180
   a 3-oxo-glutaryl-[acp] methyl ester + CoA + CO(2) ⇌ a malonyl-[acp] + malonyl-CoA methyl ester  (intracellular)

507. MNXR36837_i, EC 2.3.1.41
   CO(2) + a 3-oxoacyl-[acp] + holo-[acyl-carrier protein] ⇌ a 2,3,4-saturated fatty acyl-[acp] + a malonyl-[acp]  (intracellular)
   Genes: MetaCyc_GJAO_1220_MONOMER or MetaCyc_GJAO_1224_MONOMER or MetaCyc_GJAO_2542_MONOMER

508. MNXR20330_i, EC 1.3.1.9
   H(+) + NADH(2-) + a trans-2-enoyl-[acyl-carrier protein] ⇌ a 2,3,4-saturated fatty acyl-[acp] + NAD(+)  (intracellular)

509. MNXR20331_i, EC 1.3.1.10
   H(+) + a trans-2-enoyl-[acyl-carrier protein] + NADPH ⇌ NADP(+) + a 2,3,4-saturated fatty acyl-[acp]  (intracellular)

510. MNXR23883_i, EC 1.3.1.39
   H(+) + NADPH + a trans hexadecenoyl-[acp] ⇌ a palmitoyl-[acp] + NADP(+)  (intracellular)

511. MNXR9994_i, EC 1.1.1.201
   H(+) + 3alpha,12alpha-dihydroxy-7-oxo-5beta-cholanate + NADPH ⇌ 7-epicholate + NADP(+)  (intracellular)

512. 12beta-hydroxysteroid:NADP+ 12-oxidoreductase (MNXR6898_i), EC 1.1.1.238
   H(+) + 3alpha,7alpha-dihydroxy-12-oxo-5beta-cholanate + NADPH ⇌ 3alpha,7alpha,12beta-trihydroxy-5beta-cholanate + NADP(+)  (intracellular)

513. MNXR32099_i, EC 1.3.1.54
   H(+) + NADPH + precorrin-6A ⇌ NADP(+) + precorrin-6B  (intracellular)

514. MNXR1262_i
   H(+) + cobalt-precorrin-6A + NADPH ⇌ cobalt-precorrin-6B + NADP(+)  (intracellular)

515. MNXR17541_i, EC 2.1.1.-
   H(+) + S-adenosyl-L-homocysteine + cobalt-precorrin-7 ⇌ S-adenosyl-L-methionine + cobalt-precorrin-6B  (intracellular)

516. MNXR5286_i, EC 2.1.1.107
   H(+) + 2 S-adenosyl-L-homocysteine + precorrin-2(7-) ⇌ 2 S-adenosyl-L-methionine + uroporphyrinogen III(8-)  (intracellular)
   Genes: MetaCyc_GJAO_4255_MONOMER

517. S-adenosyl-L-methionine:tRNA 5-methylaminomethyl-2-thiouridine methyltransferase (MNXR59168_i), EC 2.1.1.61
   H(+) + S-adenosyl-L-homocysteine + tRNA containing 5-methylaminomethyl-2-thiouridylate ⇌ S-adenosyl-L-methionine + a tRNA containing 5-aminomethyl-2-thiouridine  (intracellular)
   Genes: MetaCyc_GJAO_2543_MONOMER

518. RXN-13826
   precorrin-7: C44H52N4O14 + S-adenosyl-L-methionine ⇌ precorrin-8X(7-) + S-adenosyl-L-homocysteine + 2 H(+)  (intracellular)

519. RXN-13824
   precorrin-6B + S-adenosyl-L-methionine ⇌ precorrin-7: C44H52N4O14 + S-adenosyl-L-homocysteine + CO(2) + 3 H(+)  (intracellular)

520. MNXR36765_i, EC 2.1.1.131
   2 H(+) + precorrin-4(8-) + S-adenosyl-L-homocysteine ⇌ S-adenosyl-L-methionine + precorrin-3B  (intracellular)

521. MNXR37261_i, EC 1.14.13.83
   H2O + NAD(+) + precorrin-3B ⇌ H(+) + NADH(2-) + precorrin-3A(7-) + dioxygen  (intracellular)

522. RXN-13773
   L-gluconate: C6H11O7 + NAD(+) ⇌ 5-dehydro-L-gluconate: C6H9O7 + NADH(2-) + H(+)  (intracellular)

523. RXN-13771
   L-glucose + NAD(+) ⇌ L-glucono-1,5-lactone: C6H10O6 + NADH(2-) + H(+)  (intracellular)

524. MNXR21503_i
   H(+) + NADH(2-) + 3-dehydrocholate ⇌ isocholate + NAD(+)  (intracellular)

525. MNXR23091_i, EC 1.2.1.-
   2 H2O + L-1-piperideine-6-carboxylate + NAD(+) ⇌ H(+) + NADH(2-) + L-2-aminoadipate  (intracellular)

526. MNXR23444_i, EC 1.14.99.40
   H(+) + NADH(2-) + FMNH2 + dioxygen ⇌ 5,6-dimethylbenzimidazole + D-erythrose 4-phosphate(2-) + unknown + NAD(+)  (intracellular)

527. MNXR24134_i
   selenophosphate + tRNA containing 5-methylaminomethyl-2-thiouridylate ⇌ tRNA containing 5-methylaminomethyl-2-selenouridine + unknown  (intracellular)
   Genes: MetaCyc_GJAO_451_MONOMER

528. MNXR5767_i, EC 1.1.1.-, 1.1.1.41
   H(+) + NADH(2-) + oxalatosuccinate(3-) ⇌ D-threo-isocitrate(3-) + NAD(+)  (intracellular)
   Genes: MetaCyc_GJAO_1318_MONOMER

529. MNXR444_i, EC 4.2.1.3
   H2O + cis-aconitate(3-) ⇌ D-threo-isocitrate(3-)  (intracellular)
   Genes: MetaCyc_GJAO_1516_MONOMER

530. RXN-14047
   citrate ⇌ D-threo-isocitrate(3-)  (intracellular)
   Genes: MetaCyc_GJAO_123_MONOMER or MetaCyc_GJAO_1516_MONOMER

531. MNXR5632_i, EC 1.1.1.-, 1.1.1.42
   H(+) + oxalatosuccinate(3-) + NADPH ⇌ D-threo-isocitrate(3-) + NADP(+)  (intracellular)
   Genes: MetaCyc_GJAO_1318_MONOMER

532. MNXR3069_i, EC 1.1.1.42
   D-threo-isocitrate(3-) + NADP(+) ⇌ CO(2) + 2-oxoglutarate + NADPH  (intracellular)
   Genes: MetaCyc_GJAO_1318_MONOMER

533. 2-oxoglutarate:oxygen oxidoreductase (decarboxylating, ethylene-forming) (MNXR9562_i), EC 1.13.12.19
   2 H(+) + 2-oxoglutarate + dioxygen ⇌ 3 CO(2) + H2O + ethene  (intracellular)

534. MNXR62640_i, EC 2.5.1.3
   2 H(+) + 2-Methyl-4-amino-5-hydroxymethylpyrimidine diphosphate + 2-(2-carboxy-4-methylthiazol-5-yl)ethyl phosphate ⇌ diphosphate(3-) + CO(2) + thiamine(1+) monophosphate(2-)  (intracellular)
   Genes: MetaCyc_GJAO_4472_MONOMER

535. MNXR22886_i, EC 4.1.1.72
   H(+) + 3-methyl-2-oxobutanoate ⇌ CO(2) + isobutyraldehyde  (intracellular)

536. MNXR9564_i, EC 1.14.11.34
   H(+) + N(omega)-hydroxyarginine + CO(2) + succinate(2-) ⇌ 2-oxoglutarate + dioxygen + L-argininium(1+)  (intracellular)

537. MNXR3068_i, EC 1.1.1.286, 1.1.1.41
   D-threo-isocitrate(3-) + NAD(+) ⇌ NADH(2-) + CO(2) + 2-oxoglutarate  (intracellular)
   Genes: MetaCyc_GJAO_1318_MONOMER

538. R03758 (MNXR731_i), EC 1.1.1.103
   2 H(+) + L-2-amino-3-oxobutanoate ⇌ ammonioacetone + CO(2)  (intracellular)

539. MNXR62057_i, EC 4.1.1.8
   H(+) + oxalyl-CoA(5-) ⇌ CO(2) + formyl-CoA  (intracellular)
   Genes: MetaCyc_GJAO_2648_MONOMER

540. MNXR63855_i, EC 2.8.3.16
   formate + oxalyl-CoA(5-) ⇌ oxalate(2-) + formyl-CoA  (intracellular)
   Genes: MetaCyc_GJAO_2649_MONOMER

541. MNXR61948_i, EC 3.1.2.10
   H2O + formyl-CoA ⇌ H(+) + CoA + formate  (intracellular)

542. Formyl-L-methionyl peptide amidohydrolase (MNXR7342_i), EC 3.5.1.88
   H2O + formyl-L-methionyl peptide ⇌ H(+) + formate + methionyl peptide  (intracellular)
   Genes: MetaCyc_GJAO_3684_MONOMER

543. glycinamide ribonucleotide transformylase (MNXR2552_i), EC 2.1.2.-
   H(+) + N(2)-formyl-N(1)-(5-phospho-D-ribosyl)glycinamide(2-) + ADP + phosphate ⇌ ATP + formate + N(1)-(5-phospho-D-ribosyl)glycinamide(1-)  (intracellular)
   Genes: MetaCyc_GJAO_2036_MONOMER or MetaCyc_GJAO_2813_MONOMER

544. MNXR57577_i, EC 4.1.99.17
   3 H(+) + 5'-deoxyadenosine + formate + L-methionine zwitterion + 4-amino-2-methyl-5-phosphonatomethylpyrimidine(2-) + carbon monoxide ⇌ S-adenosyl-L-methionine + 5-amino-1-(5-phosphonato-D-ribosyl)imidazol-3-ium  (intracellular)
   Genes: MetaCyc_GJAO_4473_MONOMER

545. MNXR4115_i, EC 2.1.1.130
   H(+) + precorrin-3A(7-) + S-adenosyl-L-homocysteine ⇌ S-adenosyl-L-methionine + precorrin-2(7-)  (intracellular)

546. MNXR63613_i, EC 4.99.1.3
   4 H(+) + cobalt-precorrin-2 ⇌ precorrin-2(7-) + Co(2+)  (intracellular)

547. MNXR9219_i, EC 2.1.1.196
   2 H(+) + S-adenosyl-L-methionine + cobalt-precorrin-7 ⇌ CO(2) + S-adenosyl-L-homocysteine + cobalt-precorrin-8x  (intracellular)

548. MNXR37818_i
   cobalt-precorrin-8x ⇌ cobyrinate  (intracellular)

549. MNXR9218_i, EC 2.1.1.195
   2 H(+) + S-adenosyl-L-homocysteine + cobalt-precorrin-6A ⇌ S-adenosyl-L-methionine + cobalt-precorrin-5B  (intracellular)

550. MNXR9226_i, EC 3.7.1.12
   H2O + cobalt-precorrin-5A ⇌ H(+) + cobalt-precorrin-5B + acetaldehyde  (intracellular)

551. fluoroacetaldehyde:L-threonine aldehydetransferase (MNXR8202_i), EC 2.2.1.8
   4-fluoro-L-threonine zwitterion + acetaldehyde ⇌ L-threonine zwitterion + fluoroacetaldehyde  (intracellular)

552. MNXR1047_i, EC 1.11.1.6
   2 H2O + acetaldehyde ⇌ hydrogen peroxide + ethanol  (intracellular)
   Genes: MetaCyc_GJAO_4412_MONOMER

553. MNXR23435_i, EC 3.1.3.1
   ethanol + phosphate ⇌ ethyl phosphate(2-) + H2O  (intracellular)
   Genes: MetaCyc_GJAO_331_MONOMER or MetaCyc_GJAO_3129_MONOMER

554. MNXR63891_i, EC 4.1.2.5
   2-amino-3-hydroxybutanoic acid ⇌ glycine + acetaldehyde  (intracellular)
   Genes: MetaCyc_GJAO_2919_MONOMER

555. acetyl-CoA:acetoin O-acetyltransferase (MNXR9077_i), EC 2.3.1.190
   H(+) + NADH(2-) + acetyl-CoA(4-) + acetaldehyde ⇌ CoA + acetoin + NAD(+)  (intracellular)
   Genes: MetaCyc_GJAO_2361_MONOMER

556. MNXR62092_i
   H(+) + NADH(2-) + 3-oxo-3-phenylpropionyl-CoA ⇌ 3-hydroxy-3-phenylpropionyl-CoA + NAD(+)  (intracellular)

557. MNXR22491_i
   H2O + (E)-cinnamoyl-CoA(4-) ⇌ 3-hydroxy-3-phenylpropionyl-CoA  (intracellular)

558. MNXR63197_i
   H(+) + 3-oxo-3-phenylpropionyl-CoA + NADPH ⇌ 3-hydroxy-3-phenylpropionyl-CoA + NADP(+)  (intracellular)

559. RXN-14014
   (4S)-4-hydroxy-2,3,4,5-tetrahydro-(2S)-dipicolinate + NADPH + H(+) ⇌ (S)-2,3,4,5-tetrahydrodipicolinate(2-) + NADP(+) + H2O  (intracellular)
   Genes: MetaCyc_GJAO_32_MONOMER

560. benzoyl-CoA,NADPH:oxygen oxidoreductase (3-hydroxylating) (MNXR9732_i), EC 1.14.13.58
   H(+) + benzoyl-CoA + dioxygen + NADPH ⇌ 3-hydroxybenzoyl-CoA(4-) + H2O + NADP(+)  (intracellular)

561. MNXR20711_i
   H(+) + 3-hydroxybenzoyl-CoA(4-) + dioxygen ⇌ CoA + 2,5-dihydroxybenzoate  (intracellular)

562. MNXR24265_i, EC 1.6.5.-
   3 H(+) + methyl-1,4-benzoquinone + NADPH ⇌ methyl-1,4-benzoquinol + NADP(+)  (intracellular)
   Genes: MetaCyc_GJAO_4726_MONOMER

563. RXN-14050
   1-pyrroline-3-hydroxy-5-carboxylate + NADP(+) + 2 H2O ⇌ NADPH + H(+) + 4-hydroxy-L-glutamate: C5H8NO5  (intracellular)
   Genes: MetaCyc_GJAO_1099_MONOMER

564. MNXR64196_i, EC 2.3.1.117
   H2O + (S)-2,3,4,5-tetrahydrodipicolinate(2-) + succinyl-CoA ⇌ CoA + L-2-succinylamino-6-oxoheptanedioate(3-)  (intracellular)
   Genes: MetaCyc_GJAO_173_MONOMER

565. MNXR49599_i, EC 1.5.1.36
   H(+) + NADH(2-) + an oxidized flavin ⇌ reduced flavin + NAD(+)  (intracellular)
   Genes: MetaCyc_GJAO_1092_MONOMER

566. MNXR37190_i, EC 1.1.1.17
   H(+) + NADH(2-) + beta-D-fructofuranose 6-phosphate(2-) ⇌ NAD(+) + D-mannitol 1-phosphate  (intracellular)
   Genes: MetaCyc_GJAO_3987_MONOMER

567. MNXR22914_i, EC 1.1.1.1
   H(+) + NADH(2-) + 3-methylthiopropanal ⇌ 3-methylthiopropanol + NAD(+)  (intracellular)
   Genes: MetaCyc_GJAO_315_MONOMER or MetaCyc_GJAO_589_MONOMER or MetaCyc_GJAO_1411_MONOMER or MetaCyc_GJAO_1665_MONOMER or MetaCyc_GJAO_3416_MONOMER or MetaCyc_GJAO_3980_MONOMER

568. Secondary_alcohol:NAD+ oxidoreductase (MNXR8926_i), EC 1.1.1.1, 1.1.1.-
   H(+) + NADH(2-) + ketone ⇌ a secondary alcohol + NAD(+)  (intracellular)
   Genes: MetaCyc_GJAO_315_MONOMER or MetaCyc_GJAO_589_MONOMER or MetaCyc_GJAO_1411_MONOMER or MetaCyc_GJAO_1665_MONOMER or MetaCyc_GJAO_3416_MONOMER or MetaCyc_GJAO_3980_MONOMER

569. MNXR21100_i, EC 1.1.1.1
   H(+) + NADH(2-) + 3-methoxy-4-hydroxyphenylglycolaldehyde ⇌ 3-methoxy-4-hydroxyphenylglycol + NAD(+)  (intracellular)
   Genes: MetaCyc_GJAO_315_MONOMER or MetaCyc_GJAO_589_MONOMER or MetaCyc_GJAO_1411_MONOMER or MetaCyc_GJAO_1665_MONOMER or MetaCyc_GJAO_3416_MONOMER or MetaCyc_GJAO_3980_MONOMER

570. RXN66-478
   phytol + NAD(+) ⇌ phytenal: C20H38O + NADH(2-) + H(+)  (intracellular)
   Genes: MetaCyc_GJAO_315_MONOMER or MetaCyc_GJAO_589_MONOMER or MetaCyc_GJAO_1411_MONOMER or MetaCyc_GJAO_1665_MONOMER or MetaCyc_GJAO_3416_MONOMER or MetaCyc_GJAO_3980_MONOMER

571. 3-Methylbutanol:NAD(P) oxidoreductase (MNXR16261_i), EC 1.1.1.1, 1.1.1.265
   H(+) + NADH(2-) + 3-methylbutanal ⇌ isoamylol + NAD(+)  (intracellular)
   Genes: MetaCyc_GJAO_315_MONOMER or MetaCyc_GJAO_589_MONOMER or MetaCyc_GJAO_1411_MONOMER or MetaCyc_GJAO_1665_MONOMER or MetaCyc_GJAO_3416_MONOMER or MetaCyc_GJAO_3980_MONOMER

572. MNXR22689_i, EC 1.1.1.1
   H(+) + NADH(2-) + 3-indoleglycolaldehyde ⇌ NAD(+) + indole-3-glycol  (intracellular)
   Genes: MetaCyc_GJAO_315_MONOMER or MetaCyc_GJAO_589_MONOMER or MetaCyc_GJAO_1411_MONOMER or MetaCyc_GJAO_1665_MONOMER or MetaCyc_GJAO_3416_MONOMER or MetaCyc_GJAO_3980_MONOMER

573. MNXR22261_i, EC 1.4.3.19
   H(+) + 2-iminoacetate + hydrogen peroxide ⇌ glycine + dioxygen  (intracellular)

574. MNXR22215_i
   2 Fe(2+) + 2 dioxygen ⇌ 2 Fe(3+) + 2 superoxide  (intracellular)

575. MNXR62621_i
   H(+) + Fe(2+) + hydrogen peroxide ⇌ Fe(3+) + H2O + hydroxyl  (intracellular)

576. MNXR62372_i
   H(+) + 8-oxo-dGTP ⇌ dGTP(3-) + hydroxyl  (intracellular)

577. MNXR62371_i
   H(+) + 8-oxo-GTP ⇌ GTP + hydroxyl  (intracellular)

578. MNXR24366_i
   H2O + dGTP(3-) + an oxidized flavodoxin ⇌ a reduced flavodoxin + GTP  (intracellular)

579. RXN-13836
   a 7-hydroxy-long-chain acyl-[acp]: + a reduced flavodoxin + dioxygen ⇌ a 7,8-dihydroxy-long-chain acyl-[acp]: + an oxidized flavodoxin + H2O  (intracellular)

580. MNXR24363_i
   H2O + dCTP(3-) + an oxidized flavodoxin ⇌ a reduced flavodoxin + CTP(3-)  (intracellular)

581. MNXR49917_i, EC 1.97.1.4
   S-adenosyl-L-methionine + a reduced flavodoxin + a [formate C acetyltransferase]-glycine ⇌ a [formate C acetyltransferase]-glycin -2-yl radical + a flavodoxin semiquinone + 5'-deoxyadenosine + L-methionine zwitterion  (intracellular)
   Genes: MetaCyc_GJAO_806_MONOMER or MetaCyc_GJAO_928_MONOMER or MetaCyc_GJAO_4865_MONOMER

582. MNXR20781_i, EC 1.97.1.-
   S-adenosyl-L-methionine + an inactive ribonucleoside triphosphate reductase ⇌ an active ribonucleoside triphosphate reductase + 5'-deoxyadenosine + L-methionine zwitterion  (intracellular)
   Genes: MetaCyc_GJAO_4747_MONOMER

583. MNXR61744_i, EC 3.4.11.18
   H2O + a protein with N-terminal methionine ⇌ L-methionine zwitterion + a peptide  (intracellular)
   Genes: MetaCyc_GJAO_175_MONOMER

584. MNXR63596_i, EC 1.8.4.11
   thioredoxin + a protein-L-methionine-(S)-S-oxide ⇌ thioredoxin disulfide + H2O + L-methionine zwitterion  (intracellular)
   Genes: MetaCyc_GJAO_4733_MONOMER

585. 2'-Deoxyribonucleoside diphosphate:oxidized-thioredoxin 2'-oxidoreductase (MNXR7457_i), EC 1.17.4.1
   thioredoxin + ribonucleoside diphosphate ⇌ thioredoxin disulfide + H2O + 2'-deoxyribonucleoside diphosphate  (intracellular)
   Genes: MetaCyc_GJAO_2457_MONOMER or MetaCyc_GJAO_2458_MONOMER or MetaCyc_GJAO_3040_MONOMER or MetaCyc_GJAO_3041_MONOMER

586. MNXR61739_i, EC 3.4.11.1, 3.4.11.14, 3.4.11.16, 3.4.11.9, 3.4.16.5, 3.4.17.1, 3.4.17.18, 3.4.17.19
   H2O + a peptide ⇌ an L-amino acid + a peptide  (intracellular)
   Genes: MetaCyc_GJAO_3275_MONOMER or MetaCyc_GJAO_958_MONOMER or MetaCyc_GJAO_2660_MONOMER or MetaCyc_GJAO_2897_MONOMER or MetaCyc_GJAO_4768_MONOMER

587. MNXR61958_i, EC 2.3.2.2
   5-L-glutamyl amino acid + a peptide ⇌ a (5-L-glutamyl)-L-peptide + an L-amino acid  (intracellular)
   Genes: MetaCyc_GJAO_3824_MONOMER

588. amino-acid racemase (MNXR14764_i), EC 5.1.1.10
   an L-amino acid ⇌ a D-amino acid  (intracellular)
   Genes: MetaCyc_GJAO_3761_MONOMER

589. MNXR36926_i, EC 3.4.13.9
   L-proline + an L-amino acid ⇌ a dipeptide with proline at carboxy terminal + H2O  (intracellular)
   Genes: MetaCyc_GJAO_4313_MONOMER

590. MNXR61741_i, EC 3.4.11.-, 3.4.11.13, 3.4.11.22, 3.4.11.23
   H2O + protein polypeptide chain ⇌ an L-amino acid + a peptide  (intracellular)
   Genes: MetaCyc_GJAO_958_MONOMER or MetaCyc_GJAO_2660_MONOMER or MetaCyc_GJAO_2897_MONOMER

591. MNXR37938_i, EC 3.4.19.-
   aspartate(1-) + an L-amino acid ⇌ β-aspartyl dipeptide + H2O  (intracellular)
   Genes: MetaCyc_GJAO_4819_MONOMER

592. MNXR61746_i, EC 3.4.11.4
   H2O + tripeptide ⇌ an L-amino acid + dipeptide  (intracellular)
   Genes: MetaCyc_GJAO_1309_MONOMER

593. MNXR61756_i, EC 3.4.14.2, 3.4.14.4, 3.4.15.1, 3.4.15.4, 3.4.15.5
   H2O + oligopeptide ⇌ a peptide + dipeptide  (intracellular)
   Genes: MetaCyc_GJAO_1712_MONOMER

594. MNXR61783_i, EC 3.4.21.83, 3.4.24.16, 3.4.24.70
   oligopeptide ⇌ a peptide  (intracellular)
   Genes: MetaCyc_GJAO_3872_MONOMER or MetaCyc_GJAO_442_MONOMER or MetaCyc_GJAO_481_MONOMER or MetaCyc_GJAO_1510_MONOMER or MetaCyc_GJAO_1951_MONOMER or MetaCyc_GJAO_2032_MONOMER or MetaCyc_GJAO_2841_MONOMER or MetaCyc_GJAO_3201_MONOMER or MetaCyc_GJAO_3564_MONOMER or MetaCyc_GJAO_3645_MONOMER

595. MNXR61742_i, EC 3.4.11.15, 3.4.11.20, 3.4.11.21, 3.4.11.3, 3.4.11.6, 3.4.18.1, 3.4.21.-, 3.4.21.1, 3.4.21.10, 3.4.21.100, 3.4.21.102, 3.4.21.103, 3.4.21.106, 3.4.21.107, 3.4.21.108, 3.4.21.109, 3.4.21.112, 3.4.21.117, 3.4.21.118, 3.4.21.12, 3.4.21.19, 3.4.21.2, 3.4.21.20, 3.4.21.25, 3.4.21.26, 3.4.21.3, 3.4.21.34, 3.4.21.35, 3.4.21.36, 3.4.21.37, 3.4.21.39, 3.4.21.4, 3.4.21.48, 3.4.21.49, 3.4.21.50, 3.4.21.53, 3.4.21.57, 3.4.21.59, 3.4.21.61, 3.4.21.62, 3.4.21.63, 3.4.21.64, 3.4.21.65, 3.4.21.66, 3.4.21.67, 3.4.21.70, 3.4.21.71, 3.4.21.76, 3.4.21.78, 3.4.21.79, 3.4.21.80, 3.4.21.81, 3.4.21.82, 3.4.21.90, 3.4.21.91, 3.4.21.92, 3.4.21.93, 3.4.21.94, 3.4.21.96, 3.4.21.97, 3.4.21.99, 3.4.22.1, 3.4.22.10, 3.4.22.15, 3.4.22.16, 3.4.22.2, 3.4.22.25, 3.4.22.27, 3.4.22.3, 3.4.22.30, 3.4.22.31, 3.4.22.32, 3.4.22.33, 3.4.22.34, 3.4.22.35, 3.4.22.37, 3.4.22.38, 3.4.22.39, 3.4.22.41, 3.4.22.42, 3.4.22.43, 3.4.22.44, 3.4.22.46, 3.4.22.47, 3.4.22.48, 3.4.22.50, 3.4.22.51, 3.4.22.52, 3.4.22.6, 3.4.22.67, 3.4.22.7, 3.4.22.8, 3.4.23.1, 3.4.23.12, 3.4.23.16, 3.4.23.18, 3.4.23.19, 3.4.23.2, 3.4.23.20, 3.4.23.21, 3.4.23.22, 3.4.23.23, 3.4.23.24, 3.4.23.25, 3.4.23.26, 3.4.23.28, 3.4.23.29, 3.4.23.3, 3.4.23.30, 3.4.23.31, 3.4.23.32, 3.4.23.34, 3.4.23.40, 3.4.23.41, 3.4.23.42, 3.4.23.44, 3.4.23.47, 3.4.23.49, 3.4.23.5, 3.4.24.1, 3.4.24.11, 3.4.24.12, 3.4.24.15, 3.4.24.17, 3.4.24.18, 3.4.24.20, 3.4.24.21, 3.4.24.22, 3.4.24.23, 3.4.24.24, 3.4.24.25, 3.4.24.26, 3.4.24.27, 3.4.24.28, 3.4.24.29, 3.4.24.30, 3.4.24.31, 3.4.24.33, 3.4.24.34, 3.4.24.35, 3.4.24.36, 3.4.24.37, 3.4.24.38, 3.4.24.39, 3.4.24.40, 3.4.24.41, 3.4.24.42, 3.4.24.43, 3.4.24.44, 3.4.24.45, 3.4.24.46, 3.4.24.47, 3.4.24.48, 3.4.24.49, 3.4.24.50, 3.4.24.51, 3.4.24.52, 3.4.24.53, 3.4.24.54, 3.4.24.6, 3.4.24.60, 3.4.24.61, 3.4.24.62, 3.4.24.63, 3.4.24.65, 3.4.24.66, 3.4.24.67, 3.4.24.69, 3.4.24.72, 3.4.24.73, 3.4.24.74, 3.4.24.78, 3.4.24.81, 3.4.24.83, 3.4.24.85, 3.4.25.1, 5.3.4.1
   protein polypeptide chain ⇌ a peptide  (intracellular)
   Genes: MetaCyc_GJAO_3015_MONOMER or MetaCyc_GJAO_3804_MONOMER or MetaCyc_GJAO_1868_MONOMER or MetaCyc_GJAO_386_MONOMER or MetaCyc_GJAO_442_MONOMER or MetaCyc_GJAO_481_MONOMER or MetaCyc_GJAO_976_MONOMER or MetaCyc_GJAO_1510_MONOMER or MetaCyc_GJAO_1951_MONOMER or MetaCyc_GJAO_2032_MONOMER or MetaCyc_GJAO_2841_MONOMER or MetaCyc_GJAO_3201_MONOMER or MetaCyc_GJAO_3564_MONOMER or MetaCyc_GJAO_3645_MONOMER or MetaCyc_GJAO_4326_MONOMER or MetaCyc_GJAO_447_MONOMER or MetaCyc_GJAO_721_MONOMER or MetaCyc_GJAO_1050_MONOMER or MetaCyc_GJAO_1292_MONOMER or MetaCyc_GJAO_1463_MONOMER or MetaCyc_GJAO_2820_MONOMER

596. MNXR61786_i, EC 3.4.21.89
   H2O + a peptide with a leader sequence ⇌ a leader sequence + a peptide  (intracellular)
   Genes: MetaCyc_GJAO_2939_MONOMER or MetaCyc_GJAO_3721_MONOMER

597. MNXR61801_i, EC 3.4.23.43
   a cleaved type IV prepillin + a peptide ⇌ a type IV prepillin  (intracellular)
   Genes: MetaCyc_GJAO_4902_MONOMER or MetaCyc_GJAO_3721_MONOMER

598. MNXR61807_i, EC 3.4.24.-, 3.4.24.55, 3.4.24.76, 3.4.24.77
   H2O + protein polypeptide chain ⇌ a peptide  (intracellular)
   Genes: MetaCyc_GJAO_442_MONOMER or MetaCyc_GJAO_481_MONOMER or MetaCyc_GJAO_1510_MONOMER or MetaCyc_GJAO_1951_MONOMER or MetaCyc_GJAO_2032_MONOMER or MetaCyc_GJAO_2841_MONOMER or MetaCyc_GJAO_3201_MONOMER or MetaCyc_GJAO_3564_MONOMER or MetaCyc_GJAO_3645_MONOMER

599. MNXR61806_i, EC 3.4.24.32, 3.5.1.28
   H2O + peptidoglycan ⇌ N-acetylmuramate + a peptide  (intracellular)
   Genes: MetaCyc_GJAO_2707_MONOMER or MetaCyc_GJAO_3070_MONOMER or MetaCyc_GJAO_3197_MONOMER or MetaCyc_GJAO_4676_MONOMER

600. MNXR9881_i, EC 3.6.1.5
   2 H2O + CTP(3-) ⇌ H(+) + 2 H(+) + CMP + 2 phosphate  (intracellular)

601. superoxide:superoxide oxidoreductase (MNXR4893_i), EC 1.15.1.1
   2 H(+) + 2 superoxide ⇌ hydrogen peroxide + dioxygen  (intracellular)
   Genes: MetaCyc_GJAO_1787_MONOMER or MetaCyc_GJAO_1796_MONOMER or MetaCyc_GJAO_4374_MONOMER

602. L-phenylalanine,tetrahydrobiopterin:oxygen oxidoreductase(4-hydroxylating) (MNXR4244_i), EC 1.14.16.1
   5,6,7,8-tetrahydrobiopterin + dioxygen + L-phenylalanine ⇌ 4a-hydroxytetrahydrobiopterin + L-tyrosine zwitterion  (intracellular)

603. MNXR24167_i
   2 H(+) + menadione + 2 superoxide ⇌ menadiol + 2 dioxygen  (intracellular)
   Genes: MetaCyc_GJAO_3437_MONOMER

604. MNXR37809_i, EC 1.13.11.11, 1.13.11.52
   2 H(+) + dioxygen + L-tryptophan zwitterion ⇌ N-formylkynurenine  (intracellular)
   Genes: MetaCyc_GJAO_4162_MONOMER

605. MNXR3652_i, EC 1.5.3.2
   H2O + N(alpha)-methyl-L-tryptophan zwitterion + dioxygen ⇌ hydrogen peroxide + formaldehyde + L-tryptophan zwitterion  (intracellular)
   Genes: MetaCyc_GJAO_1184_MONOMER

606. MNXR37817_i, EC 2.1.1.133
   S-adenosyl-L-homocysteine + cobalt-precorrin-5A ⇌ S-adenosyl-L-methionine + cobalt-precorrin-4  (intracellular)
   Genes: MetaCyc_GJAO_3754_MONOMER

607. MNXR37816_i, EC 2.1.1.131
   H(+) + S-adenosyl-L-methionine + cobalt-precorrin-3 ⇌ S-adenosyl-L-homocysteine + cobalt-precorrin-4  (intracellular)

608. MNXR37815_i, EC 2.1.1.151
   H(+) + S-adenosyl-L-homocysteine + cobalt-precorrin-3 ⇌ S-adenosyl-L-methionine + cobalt-precorrin-2  (intracellular)

609. MNXR1632_i, EC 2.1.1.64
   H(+) + S-adenosyl-L-homocysteine + ubiquinol-8 ⇌ S-adenosyl-L-methionine + 3-demethylubiquinol-8  (intracellular)
   Genes: MetaCyc_GJAO_2455_MONOMER

610. MNXR62408_i, EC 2.1.1.185
   H(+) + 2-O-methylguanosine2251 in 23S rRNA + S-adenosyl-L-homocysteine ⇌ guanosine2251 in 23S rRNA + S-adenosyl-L-methionine  (intracellular)
   Genes: MetaCyc_GJAO_4687_MONOMER

611. MNXR24531_i, EC 2.3.1.41
   CoA + CO(2) + a 3-oxo-behenoyl-[acp] ⇌ icosanoyl-CoA(4-) + a malonyl-[acp]  (intracellular)
   Genes: MetaCyc_GJAO_1220_MONOMER or MetaCyc_GJAO_1224_MONOMER or MetaCyc_GJAO_2542_MONOMER

612. MNXR37931_i
   a cis-Δ3-decenoyl-[acp] + a malonyl-[acp] ⇌ a 3-oxo-cis-Δ5-dodecenoyl-[acp] + CO(2) + holo-[acyl-carrier protein]  (intracellular)
   Genes: MetaCyc_GJAO_1220_MONOMER or MetaCyc_GJAO_1224_MONOMER or MetaCyc_GJAO_2542_MONOMER

613. MNXR62017_i, EC 2.3.1.39
   H(+) + holo-[acyl-carrier protein] + malonyl-CoA ⇌ CoA + a malonyl-[acp]  (intracellular)
   Genes: MetaCyc_GJAO_1221_MONOMER

614. MNXR37985_i
   H2O + 4-deoxy-4-formamido-α-L-arabinopyranosyl ditrans,octacis-undecaprenyl phosphate ⇌ 4-amino-4-deoxy-alpha-L-arabinopyranosyl ditrans,octacis-undecaprenyl phosphate + formate  (intracellular)

615. MNXR63857_i, EC 2.4.2.43
   2 4-amino-4-deoxy-alpha-L-arabinopyranosyl ditrans,octacis-undecaprenyl phosphate + Kdo2-lipid A(6-) ⇌ (beta-L-Ara4N)2-(KDO)2-lipid A(2-) + 2 ditrans,octacis-undecaprenyl phosphate  (intracellular)
   Genes: MetaCyc_GJAO_2480_MONOMER

616. MNXR37391_i, EC 2.7.8.13
   ditrans,octacis-undecaprenyl phosphate + UDP-N-acetylmuramoyl-L-alanyl-γ-D-glutamyl-L-lysyl-D-alanine ⇌ N-acetylmuramoyl-L-alanyl-γ-D-glutamyl-L-lysyl- D-alanyl-diphosphoundecaprenol + UMP(2-)  (intracellular)
   Genes: MetaCyc_GJAO_94_MONOMER

617. MNXR62354_i, EC 2.4.1.227
   H(+) + N-acetylmuramoyl-L-alanyl-D-glutamyl-L-lysyl-D-alanine-diphosphoundecaprenyl-N-acetylglucosamine + UDP ⇌ N-acetylmuramoyl-L-alanyl-γ-D-glutamyl-L-lysyl- D-alanyl-diphosphoundecaprenol + UDP-N-acetyl-alpha-D-glucosamine(2-)  (intracellular)
   Genes: MetaCyc_GJAO_97_MONOMER

618. MNXR61584_i, EC 2.4.1.56
   UDP + a N-acetyl-D-glucosaminyl-lipopolysaccharide ⇌ a lipopolysaccharide + UDP-N-acetyl-alpha-D-glucosamine(2-)  (intracellular)
   Genes: MetaCyc_GJAO_4012_MONOMER

619. RXN-14025
   UMP(2-) + H2O ⇌ uridine + phosphate  (intracellular)
   Genes: MetaCyc_GJAO_428_MONOMER or MetaCyc_GJAO_4407_MONOMER or MetaCyc_GJAO_4408_MONOMER or MetaCyc_GJAO_4410_MONOMER

620. MNXR64216_i, EC 3.6.1.45
   H2O + UDP-sugar ⇌ 2 H(+) + alpha-D-hexose 1-phosphate(2-) + UMP(2-)  (intracellular)
   Genes: MetaCyc_GJAO_428_MONOMER

621. MNXR36198_i, EC 2.7.8.13
   UDP-N-acetylmuramoyl-L-alanyl-gamma-D-glutamyl-L-lysyl-D-alanyl-D-alanine(3-) + ditrans,octacis-undecaprenyl phosphate ⇌ undecaprenyldiphosphonato-N-acetylmuramoyl-L-alanyl-D-gamma-glutamyl-L-lysyl-D-alanyl-D-alanine + UMP(2-)  (intracellular)
   Genes: MetaCyc_GJAO_94_MONOMER

622. MNXR63867_i, EC 2.7.8.30
   UDP + 4-deoxy-4-formamido-α-L-arabinopyranosyl ditrans,octacis-undecaprenyl phosphate ⇌ UDP-4-deoxy-4-formamido-beta-L-arabinose + ditrans,octacis-undecaprenyl phosphate  (intracellular)
   Genes: MetaCyc_GJAO_2477_MONOMER

623. GTP 7,8-8,9-dihydrolase (MNXR2834_i), EC 3.5.4.16
   H2O + GTP ⇌ H(+) + formate + 7,8-dihydroneopterin 3'-triphosphate(4-)  (intracellular)
   Genes: MetaCyc_GJAO_2376_MONOMER